One subsystem of AGORA 1.03 Laribacter hongkongensis HLHK9, a genome-scale metabolic model of Laribacter hongkongensis HLHK9: 10 reactions and 8 genes.

reaction | equation | compartment | EC | gene rule | PMID
acyl-carrier protein synthase | apoprotein + Coenzyme A -> acyl carrier protein + proton + adenosine 3,5-bismonophosphate(4-) | cytosol | 2.7.8.7 | 557598.5.peg.1385 | -
3-methyl-2-oxobutanoate hydroxymethyltransferase | 3-methyl-2-oxobutanoate + Water + 5,10-Methylenetetrahydrofolate -> 2-Dehydropantoate + 5,6,7,8-Tetrahydrofolate | cytosol | 2.1.2.11 | 557598.5.peg.1317 | -
2 dehydropantoate 2 reductase | 2-Dehydropantoate + proton + Nicotinamide adenine dinucleotide phosphate - reduced <-> Nicotinamide adenine dinucleotide phosphate + (R)-Pantoate | cytosol | - | 557598.5.peg.158 | -
pantothenate synthase | beta-alanine + ATP + (R)-Pantoate -> AMP + proton + (R)-Pantothenate + Diphosphate | cytosol | 6.3.2.1 | 557598.5.peg.1318 | -
Pantothenate Kinase | ATP + (R)-Pantothenate -> D-4-Phosphopantothenate + ADP + proton | cytosol | 2.7.1.33 | 557598.5.peg.3049 | -
Phosphopantothenate-Cysteine Ligase | D-4-Phosphopantothenate + ATP + L-cysteine -> N-((R)-4-Phosphopantothenoyl)-L-cysteine + AMP + proton + Diphosphate | cytosol | 6.3.2, 6.3.2.5 | 557598.5.peg.1789 | -
Phosphopantothenoylcysteine Decarboxylase | N-((R)-4-Phosphopantothenoyl)-L-cysteine + proton -> carbon dioxide + Pantetheine 4-phosphate | cytosol | 4.1.1.36 | 557598.5.peg.1789 and 557598.5.peg.1789 | -
Phosphopantetheine Adenylyltransferase (Ec 2.7.7.3) | ATP + proton + Pantetheine 4-phosphate -> Dephospho-CoA + Diphosphate | cytosol | - | 557598.5.peg.622 | -
Dephospho Coenzyme A Kinase | ATP + Dephospho-CoA -> ADP + Coenzyme A + proton | cytosol | 2.7.1.24 | 557598.5.peg.647 | -
(R)-4-Phosphopantothenate:L-Cysteine Ligase Ec:6.3.2.5 | D-4-Phosphopantothenate + CTP + L-cysteine -> N-((R)-4-Phosphopantothenoyl)-L-cysteine + CMP + proton + Diphosphate | cytosol | - | 557598.5.peg.1789 | -

Subsystem: CoA synthesis